A KEGG organism pathway
Organism: Helicobacter pylori Rif1 (Prokaryotes > Bacteria > Campylobacterota > Helicobacter) (part 1 of 4)
Projected from a reference pathway through KEGG orthologs, so not all of it need apply to this organism.

[Reaction sequence 1]
1) Acetyl-[acyl-carrier protein] + Malonyl-[acyl-carrier protein] <=> Acetoacetyl-[acp]. Acetyl-[acyl-carrier protein] + Malonyl-[acyl-carrier protein] <=> Acetoacetyl-[acp] + CO2 + Acyl-carrier protein (R04355, EC 2.3.1.179). Catalysed by 3-oxoacyl-[acyl-carrier-protein] synthase II: C695_02880.
2) Acetoacetyl-[acp] <=> (3R)-3-Hydroxybutanoyl-[acyl-carrier protein]. (3R)-3-Hydroxybutanoyl-[acyl-carrier protein] + NADP+ <=> Acetoacetyl-[acp] + NADPH + H+ (R04533, EC 1.1.1.100). Catalysed by 3-oxoacyl-[acyl-carrier protein] reductase: fabG (C695_02895).
3) (3R)-3-Hydroxybutanoyl-[acyl-carrier protein] <=> But-2-enoyl-[acyl-carrier protein]. (3R)-3-Hydroxybutanoyl-[acyl-carrier protein] <=> But-2-enoyl-[acyl-carrier protein] + H2O (R04428, EC 4.2.1.59). Catalysed by 3-hydroxyacyl-[acyl-carrier-protein] dehydratase: fabZ (C695_07110).
4) But-2-enoyl-[acyl-carrier protein] <=> Butyryl-[acp]. Butyryl-[acp] + NAD+ <=> But-2-enoyl-[acyl-carrier protein] + NADH + H+ (R04429, EC 1.3.1.9). Catalysed by enoyl-[acyl-carrier protein] reductase I: C695_00970. Alternatively: Butyryl-[acp] + NADP+ <=> But-2-enoyl-[acyl-carrier protein] + NADPH + H+ (R04430, EC 1.3.1.10). Catalysed by enoyl-[acyl-carrier protein] reductase I: C695_00970.
5) Butyryl-[acp] + Malonyl-[acyl-carrier protein] <=> 3-Oxohexanoyl-[acp]. Butyryl-[acp] + Malonyl-[acyl-carrier protein] <=> 3-Oxohexanoyl-[acp] + CO2 + Acyl-carrier protein (R04952, EC 2.3.1.179). Catalysed by 3-oxoacyl-[acyl-carrier-protein] synthase II: C695_02880.
6) 3-Oxohexanoyl-[acp] <=> (3R)-3-Hydroxyhexanoyl-[acyl-carrier protein]. (3R)-3-Hydroxyhexanoyl-[acyl-carrier protein] + NADP+ <=> 3-Oxohexanoyl-[acp] + NADPH + H+ (R04953, EC 1.1.1.100). Catalysed by 3-oxoacyl-[acyl-carrier protein] reductase: fabG.
7) (3R)-3-Hydroxyhexanoyl-[acyl-carrier protein] <=> trans-Hex-2-enoyl-[acp]. (3R)-3-Hydroxyhexanoyl-[acyl-carrier protein] <=> trans-Hex-2-enoyl-[acp] + H2O (R04954, EC 4.2.1.59). Catalysed by 3-hydroxyacyl-[acyl-carrier-protein] dehydratase: fabZ.
8) trans-Hex-2-enoyl-[acp] <=> Hexanoyl-[acp]. Hexanoyl-[acp] + NAD+ <=> trans-Hex-2-enoyl-[acp] + NADH + H+ (R04955, EC 1.3.1.9). Catalysed by enoyl-[acyl-carrier protein] reductase I: C695_00970. Alternatively: Hexanoyl-[acp] + NADP+ <=> trans-Hex-2-enoyl-[acp] + NADPH + H+ (R04956, EC 1.3.1.10). Catalysed by enoyl-[acyl-carrier protein] reductase I: C695_00970.
9) Hexanoyl-[acp] + Malonyl-[acyl-carrier protein] <=> 3-Oxooctanoyl-[acp]. Hexanoyl-[acp] + Malonyl-[acyl-carrier protein] <=> 3-Oxooctanoyl-[acp] + CO2 + Acyl-carrier protein (R04957, EC 2.3.1.179). Catalysed by 3-oxoacyl-[acyl-carrier-protein] synthase II: C695_02880.
10) 3-Oxooctanoyl-[acp] <=> (3R)-3-Hydroxyoctanoyl-[acyl-carrier protein]. (3R)-3-Hydroxyoctanoyl-[acyl-carrier protein] + NADP+ <=> 3-Oxooctanoyl-[acp] + NADPH + H+ (R04536, EC 1.1.1.100). Catalysed by 3-oxoacyl-[acyl-carrier protein] reductase: fabG.
11) (3R)-3-Hydroxyoctanoyl-[acyl-carrier protein] <=> trans-Oct-2-enoyl-[acp]. (3R)-3-Hydroxyoctanoyl-[acyl-carrier protein] <=> trans-Oct-2-enoyl-[acp] + H2O (R04537, EC 4.2.1.59). Catalysed by 3-hydroxyacyl-[acyl-carrier-protein] dehydratase: fabZ.
12) trans-Oct-2-enoyl-[acp] <=> Octanoyl-[acp]. Octanoyl-[acp] + NAD+ <=> trans-Oct-2-enoyl-[acp] + NADH + H+ (R04958, EC 1.3.1.9). Catalysed by enoyl-[acyl-carrier protein] reductase I: C695_00970. Alternatively: Octanoyl-[acp] + NADP+ <=> trans-Oct-2-enoyl-[acp] + NADPH + H+ (R04959, EC 1.3.1.10). Catalysed by enoyl-[acyl-carrier protein] reductase I: C695_00970.
13) Octanoyl-[acp] + Malonyl-[acyl-carrier protein] <=> 3-Oxodecanoyl-[acp]. Octanoyl-[acp] + Malonyl-[acyl-carrier protein] <=> 3-Oxodecanoyl-[acp] + CO2 + Acyl-carrier protein (R04960, EC 2.3.1.179). Catalysed by 3-oxoacyl-[acyl-carrier-protein] synthase II: C695_02880.
14) 3-Oxodecanoyl-[acp] <=> (3R)-3-Hydroxydecanoyl-[acyl-carrier protein]. (3R)-3-Hydroxydecanoyl-[acyl-carrier protein] + NADP+ <=> 3-Oxodecanoyl-[acp] + NADPH (R04534, EC 1.1.1.100). Catalysed by 3-oxoacyl-[acyl-carrier protein] reductase: fabG.
15) (3R)-3-Hydroxydecanoyl-[acyl-carrier protein] <=> trans-Dec-2-enoyl-[acp]. (3R)-3-Hydroxydecanoyl-[acyl-carrier protein] <=> trans-Dec-2-enoyl-[acp] + H2O (R04535, EC 4.2.1.59). Catalysed by 3-hydroxyacyl-[acyl-carrier-protein] dehydratase: fabZ.
16) trans-Dec-2-enoyl-[acp] <=> Decanoyl-[acp]. Decanoyl-[acp] + NAD+ <=> trans-Dec-2-enoyl-[acp] + NADH + H+ (R04961, EC 1.3.1.9). Catalysed by enoyl-[acyl-carrier protein] reductase I: C695_00970. Alternatively: Decanoyl-[acp] + NADP+ <=> trans-Dec-2-enoyl-[acp] + NADPH + H+ (R04962, EC 1.3.1.10). Catalysed by enoyl-[acyl-carrier protein] reductase I: C695_00970.
17) Decanoyl-[acp] + Malonyl-[acyl-carrier protein] <=> 3-Oxododecanoyl-[acp]. Decanoyl-[acp] + Malonyl-[acyl-carrier protein] <=> 3-Oxododecanoyl-[acp] + CO2 + Acyl-carrier protein (R04963, EC 2.3.1.179). Catalysed by 3-oxoacyl-[acyl-carrier-protein] synthase II: C695_02880.
18) 3-Oxododecanoyl-[acp] <=> (3R)-3-Hydroxydodecanoyl-[acyl-carrier protein]. (3R)-3-Hydroxydodecanoyl-[acyl-carrier protein] + NADP+ <=> 3-Oxododecanoyl-[acp] + NADPH + H+ (R04964, EC 1.1.1.100). Catalysed by 3-oxoacyl-[acyl-carrier protein] reductase: fabG.
19) (3R)-3-Hydroxydodecanoyl-[acyl-carrier protein] <=> trans-Dodec-2-enoyl-[acp]. (3R)-3-Hydroxydodecanoyl-[acyl-carrier protein] <=> trans-Dodec-2-enoyl-[acp] + H2O (R04965, EC 4.2.1.59). Catalysed by 3-hydroxyacyl-[acyl-carrier-protein] dehydratase: fabZ.
20) trans-Dodec-2-enoyl-[acp] <=> Dodecanoyl-[acyl-carrier protein]. Dodecanoyl-[acyl-carrier protein] + NAD+ <=> trans-Dodec-2-enoyl-[acp] + NADH + H+ (R04724, EC 1.3.1.9). Catalysed by enoyl-[acyl-carrier protein] reductase I: C695_00970. Alternatively: Dodecanoyl-[acyl-carrier protein] + NADP+ <=> trans-Dodec-2-enoyl-[acp] + NADPH + H+ (R04725, EC 1.3.1.10). Catalysed by enoyl-[acyl-carrier protein] reductase I: C695_00970.
21) Dodecanoyl-[acyl-carrier protein] + Malonyl-[acyl-carrier protein] <=> 3-Oxotetradecanoyl-[acp]. Dodecanoyl-[acyl-carrier protein] + Malonyl-[acyl-carrier protein] <=> 3-Oxotetradecanoyl-[acp] + CO2 + Acyl-carrier protein (R04726, EC 2.3.1.179). Catalysed by 3-oxoacyl-[acyl-carrier-protein] synthase II: C695_02880.
22) 3-Oxotetradecanoyl-[acp] <=> (3R)-3-Hydroxytetradecanoyl-[acyl-carrier protein]. (3R)-3-Hydroxytetradecanoyl-[acyl-carrier protein] + NADP+ <=> 3-Oxotetradecanoyl-[acp] + NADPH + H+ (R04566, EC 1.1.1.100). Catalysed by 3-oxoacyl-[acyl-carrier protein] reductase: fabG.
23) (3R)-3-Hydroxytetradecanoyl-[acyl-carrier protein] <=> trans-Tetradec-2-enoyl-[acp]. (3R)-3-Hydroxytetradecanoyl-[acyl-carrier protein] <=> trans-Tetradec-2-enoyl-[acp] + H2O (R04568, EC 4.2.1.59). Catalysed by 3-hydroxyacyl-[acyl-carrier-protein] dehydratase: fabZ.
24) trans-Tetradec-2-enoyl-[acp] <=> Tetradecanoyl-[acp]. Tetradecanoyl-[acp] + NAD+ <=> trans-Tetradec-2-enoyl-[acp] + NADH + H+ (R04966, EC 1.3.1.9). Catalysed by enoyl-[acyl-carrier protein] reductase I: C695_00970. Alternatively: Tetradecanoyl-[acp] + NADP+ <=> trans-Tetradec-2-enoyl-[acp] + NADPH + H+ (R04967, EC 1.3.1.10). Catalysed by enoyl-[acyl-carrier protein] reductase I: C695_00970.
25) Tetradecanoyl-[acp] + Malonyl-[acyl-carrier protein] <=> 3-Oxohexadecanoyl-[acp]. Tetradecanoyl-[acp] + Malonyl-[acyl-carrier protein] <=> 3-Oxohexadecanoyl-[acp] + CO2 + Acyl-carrier protein (R04968, EC 2.3.1.179). Catalysed by 3-oxoacyl-[acyl-carrier-protein] synthase II: C695_02880.
26) 3-Oxohexadecanoyl-[acp] <=> (3R)-3-Hydroxypalmitoyl-[acyl-carrier protein]. (3R)-3-Hydroxypalmitoyl-[acyl-carrier protein] + NADP+ <=> 3-Oxohexadecanoyl-[acp] + NADPH + H+ (R04543, EC 1.1.1.100). Catalysed by 3-oxoacyl-[acyl-carrier protein] reductase: fabG.
27) (3R)-3-Hydroxypalmitoyl-[acyl-carrier protein] <=> trans-Hexadec-2-enoyl-[acp]. (3R)-3-Hydroxypalmitoyl-[acyl-carrier protein] <=> trans-Hexadec-2-enoyl-[acp] + H2O (R04544, EC 4.2.1.59). Catalysed by 3-hydroxyacyl-[acyl-carrier-protein] dehydratase: fabZ.
28) trans-Hexadec-2-enoyl-[acp] <=> Hexadecanoyl-[acp]. Hexadecanoyl-[acp] + NAD+ <=> trans-Hexadec-2-enoyl-[acp] + NADH + H+ (R04969, EC 1.3.1.9). Catalysed by enoyl-[acyl-carrier protein] reductase I: C695_00970. Alternatively: Hexadecanoyl-[acp] + NADP+ <=> trans-Hexadec-2-enoyl-[acp] + NADPH + H+ (R04970, EC 1.3.1.10). Catalysed by enoyl-[acyl-carrier protein] reductase I: C695_00970.

[Reaction sequence 2]
1) L-Glutamate <=> L-Glutamyl-tRNA(Glu). tRNA(Glu) + L-Glutamate + ATP <=> L-Glutamyl-tRNA(Glu) + Diphosphate + AMP (R05578, EC 6.1.1.17). Catalysed by glutamyl-tRNA synthetase: gltX (C695_02440), C695_03330.
2) L-Glutamyl-tRNA(Glu) <=> (S)-4-Amino-5-oxopentanoate. L-Glutamyl-tRNA(Glu) + NADPH + H+ <=> (S)-4-Amino-5-oxopentanoate + tRNA(Glu) + NADP+ (R04109, EC 1.2.1.70). Catalysed by glutamyl-tRNA reductase: hemA (C695_01205).
3) (S)-4-Amino-5-oxopentanoate <=> 5-Aminolevulinate. 5-Aminolevulinate <=> (S)-4-Amino-5-oxopentanoate (R02272, EC 5.4.3.8). Catalysed by glutamate-1-semialdehyde 2,1-aminomutase: C695_01540.
4) 5-Aminolevulinate <=> Porphobilinogen. 2 5-Aminolevulinate <=> Porphobilinogen + 2 H2O (R00036, EC 4.2.1.24). Catalysed by porphobilinogen synthase: C695_00810.
5) Porphobilinogen <=> Hydroxymethylbilane. 4 Porphobilinogen + H2O <=> Hydroxymethylbilane + 4 Ammonia (R00084, EC 2.5.1.61). Catalysed by hydroxymethylbilane synthase: hemC (C695_01195).
6) Hydroxymethylbilane <=> Uroporphyrinogen III. Hydroxymethylbilane <=> Uroporphyrinogen III + H2O (R03165, EC 4.2.1.75). Catalysed by uroporphyrinogen-III synthase: hemD (C695_06330).
7) Uroporphyrinogen III <=> Coproporphyrinogen III. Uroporphyrinogen III <=> Coproporphyrinogen III + 4 CO2 (R03197, EC 4.1.1.37). Catalysed by uroporphyrinogen decarboxylase: hemE (C695_03130).
8) Coproporphyrinogen III <=> Protoporphyrinogen IX. Coproporphyrinogen III + 2 S-Adenosyl-L-methionine <=> Protoporphyrinogen IX + 2 CO2 + 2 L-Methionine + 2 5'-Deoxyadenosine (R06895, EC 1.3.98.3). Catalysed by oxygen-independent coproporphyrinogen III oxidase: C695_03445.
9) Protoporphyrinogen IX <=> Protoporphyrin. Protoporphyrinogen IX + 3 Acceptor <=> Protoporphyrin + 3 Reduced acceptor (R12605, EC 1.3.99.-). Catalysed by protoporphyrinogen IX oxidase: C695_07705.
10) Protoporphyrin <=> Heme. Protoporphyrin + Fe2+ <=> Heme + 2 H+ (R00310, EC 4.98.1.1). Catalysed by protoporphyrin/coproporphyrin ferrochelatase: hemH (C695_01910).

[Reaction sequence 3]
1) ADP <=> dADP. dADP + Thioredoxin disulfide + H2O <=> Thioredoxin + ADP (R02017, EC 1.17.4.1). Catalysed by ribonucleoside-diphosphate reductase alpha chain: C695_03510; ribonucleoside-diphosphate reductase beta chain: nrdF (C695_01845).
2) dADP <=> dATP. ATP + dADP <=> ADP + dATP (R01137, EC 2.7.4.6). Catalysed by nucleoside-diphosphate kinase: ndk (C695_00985).
3) New starting compound: GDP <=> dGDP. dGDP + Thioredoxin disulfide + H2O <=> GDP + Thioredoxin (R02019, EC 1.17.4.1). Catalysed by ribonucleoside-diphosphate reductase alpha chain: C695_03510; ribonucleoside-diphosphate reductase beta chain: nrdF.
4) dGDP <=> dGTP. ATP + dGDP <=> ADP + dGTP (R01857, EC 2.7.4.6). Catalysed by nucleoside-diphosphate kinase: ndk.
5) New starting compound: CDP <=> dCDP. dCDP + Thioredoxin disulfide + H2O <=> Thioredoxin + CDP (R02024, EC 1.17.4.1). Catalysed by ribonucleoside-diphosphate reductase alpha chain: C695_03510; ribonucleoside-diphosphate reductase beta chain: nrdF.
6) dCDP <=> dCTP. ATP + dCDP <=> ADP + dCTP (R02326, EC 2.7.4.6). Catalysed by nucleoside-diphosphate kinase: ndk.
7) New starting compound: UDP <=> dUDP. dUDP + Thioredoxin disulfide + H2O <=> Thioredoxin + UDP (R02018, EC 1.17.4.1). Catalysed by ribonucleoside-diphosphate reductase alpha chain: C695_03510; ribonucleoside-diphosphate reductase beta chain: nrdF.
8) dUDP <=> dUTP. ATP + dUDP <=> ADP + dUTP (R02331, EC 2.7.4.6). Catalysed by nucleoside-diphosphate kinase: ndk.

[Reaction sequence 4]
1) GTP <=> Formamidopyrimidine nucleoside triphosphate. GTP + H2O <=> Formamidopyrimidine nucleoside triphosphate (R00428, EC 3.5.4.16). Catalysed by GTP cyclohydrolase IA: folE (C695_04780); GTP cyclohydrolase I: C695_04940.
2) Formamidopyrimidine nucleoside triphosphate <=> 2,5-Diaminopyrimidine nucleoside triphosphate. Formamidopyrimidine nucleoside triphosphate + H2O <=> 2,5-Diaminopyrimidine nucleoside triphosphate + Formate (R05046, EC 3.5.4.16). Catalysed by GTP cyclohydrolase IA: folE; GTP cyclohydrolase I: C695_04940.
3) 2,5-Diaminopyrimidine nucleoside triphosphate <=> 2,5-Diamino-6-(5'-triphosphoryl-3',4'-trihydroxy-2'-oxopentyl)-amino-4-oxopyrimidine (R05048, EC 3.5.4.16). Catalysed by GTP cyclohydrolase IA: folE; GTP cyclohydrolase I: C695_04940.
4) 2,5-Diamino-6-(5'-triphosphoryl-3',4'-trihydroxy-2'-oxopentyl)-amino-4-oxopyrimidine <=> 7,8-Dihydroneopterin 3'-triphosphate. 7,8-Dihydroneopterin 3'-triphosphate + H2O <=> 2,5-Diamino-6-(5'-triphosphoryl-3',4'-trihydroxy-2'-oxopentyl)-amino-4-oxopyrimidine (R04639, EC 3.5.4.16). Catalysed by GTP cyclohydrolase IA: folE; GTP cyclohydrolase I: C695_04940.
5) 7,8-Dihydroneopterin 3'-triphosphate <=> 6-Carboxy-5,6,7,8-tetrahydropterin. 7,8-Dihydroneopterin 3'-triphosphate + H2O <=> 6-Carboxy-5,6,7,8-tetrahydropterin + Acetaldehyde + Triphosphate (R09959, EC 4.1.2.50). Catalysed by 6-pyruvoyltetrahydropterin/6-carboxytetrahydropterin synthase: C695_04800.
6) 6-Carboxy-5,6,7,8-tetrahydropterin <=> 7-Carboxy-7-carbaguanine. 6-Carboxy-5,6,7,8-tetrahydropterin <=> 7-Carboxy-7-carbaguanine + Ammonia (R10002, EC 4.3.99.3). Catalysed by 7-carboxy-7-deazaguanine synthase: C695_04805.
7) 7-Carboxy-7-carbaguanine <=> 7-Cyano-7-carbaguanine. 2 ATP + Ammonia + 7-Carboxy-7-carbaguanine <=> 2 AMP + 2 Diphosphate + 7-Cyano-7-carbaguanine (R09978, EC 6.3.4.20). Catalysed by 7-cyano-7-deazaguanine synthase: C695_03310.
8) 7-Cyano-7-carbaguanine <=> 7-Aminomethyl-7-carbaguanine. 7-Aminomethyl-7-carbaguanine + 2 NADP+ <=> 7-Cyano-7-carbaguanine + 2 NADPH + 2 H+ (R07605, EC 1.7.1.13). Catalysed by 7-cyano-7-deazaguanine reductase: C695_07315.

[Reaction sequence 5]
1) Phosphoenolpyruvate + D-Erythrose 4-phosphate <=> 2-Dehydro-3-deoxy-D-arabino-heptonate 7-phosphate. Phosphoenolpyruvate + D-Erythrose 4-phosphate + H2O <=> 2-Dehydro-3-deoxy-D-arabino-heptonate 7-phosphate + Orthophosphate (R01826, EC 2.5.1.54). Catalysed by 3-deoxy-7-phosphoheptulonate synthase: C695_00660.
2) 2-Dehydro-3-deoxy-D-arabino-heptonate 7-phosphate <=> 3-Dehydroquinate. 2-Dehydro-3-deoxy-D-arabino-heptonate 7-phosphate <=> 3-Dehydroquinate + Orthophosphate (R03083, EC 4.2.3.4). Catalysed by 3-dehydroquinate synthase: aroB (C695_01425).
3) 3-Dehydroquinate <=> 3-Dehydroshikimate. 3-Dehydroquinate <=> 3-Dehydroshikimate + H2O (R03084, EC 4.2.1.10). Catalysed by 3-dehydroquinate dehydratase II: C695_05375.
4) 3-Dehydroshikimate <=> Shikimate. Shikimate + NADP+ <=> 3-Dehydroshikimate + NADPH + H+ (R02413, EC 1.1.1.25). Catalysed by shikimate dehydrogenase: aroE (C695_06465).
5) Shikimate <=> Shikimate 3-phosphate. ATP + Shikimate <=> ADP + Shikimate 3-phosphate (R02412, EC 2.7.1.71). Catalysed by shikimate kinase: aroK (C695_00785).
6) Shikimate 3-phosphate <=> 5-O-(1-Carboxyvinyl)-3-phosphoshikimate. Phosphoenolpyruvate + Shikimate 3-phosphate <=> Orthophosphate + 5-O-(1-Carboxyvinyl)-3-phosphoshikimate (R03460, EC 2.5.1.19). Catalysed by 3-phosphoshikimate 1-carboxyvinyltransferase: C695_02035.
7) 5-O-(1-Carboxyvinyl)-3-phosphoshikimate <=> Chorismate. 5-O-(1-Carboxyvinyl)-3-phosphoshikimate <=> Chorismate + Orthophosphate (R01714, EC 4.2.3.5). Catalysed by chorismate synthase: C695_03435.

[Reaction sequence 6]
1) Oxaloacetate + Acetyl-CoA <=> Citrate. Citrate + CoA <=> Acetyl-CoA + H2O + Oxaloacetate (R00351, EC 2.3.3.1). Catalysed by citrate synthase: gltA (C695_00120).
2) Citrate <=> Isocitrate. Citrate <=> cis-Aconitate + H2O (R01325, EC 4.2.1.3). Catalysed by aconitate hydratase 2 / 2-methylisocitrate dehydratase: C695_04005. Then: Isocitrate <=> cis-Aconitate + H2O (R01900, EC 4.2.1.3). Catalysed by aconitate hydratase 2 / 2-methylisocitrate dehydratase: C695_04005. Alternatively: Citrate <=> Isocitrate (R01324, EC 4.2.1.3). Catalysed by aconitate hydratase 2 / 2-methylisocitrate dehydratase: C695_04005.
3) Isocitrate <=> 2-Oxoglutarate. Isocitrate + NADP+ <=> Oxalosuccinate + NADPH + H+ (R01899, EC 1.1.1.42). Catalysed by isocitrate dehydrogenase: C695_00125. Then: Oxalosuccinate <=> 2-Oxoglutarate + CO2 (R00268, EC 1.1.1.42). Catalysed by isocitrate dehydrogenase: C695_00125. Alternatively: Isocitrate + NADP+ <=> 2-Oxoglutarate + CO2 + NADPH + H+ (R00267, EC 1.1.1.42). Catalysed by isocitrate dehydrogenase: C695_00125.

[Reaction sequence 7]
1) D-Fructose 6-phosphate <=> D-Glucosamine 6-phosphate. L-Glutamine + D-Fructose 6-phosphate <=> L-Glutamate + D-Glucosamine 6-phosphate (R00768, EC 2.6.1.16). Catalysed by glutamine---fructose-6-phosphate transaminase (isomerizing): C695_07955.
2) D-Glucosamine 6-phosphate <=> alpha-D-Glucosamine 1-phosphate. alpha-D-Glucosamine 1-phosphate <=> D-Glucosamine 6-phosphate (R02060, EC 5.4.2.10). Catalysed by phosphoglucosamine mutase: glmM (C695_00365).
3) alpha-D-Glucosamine 1-phosphate <=> N-Acetyl-alpha-D-glucosamine 1-phosphate. Acetyl-CoA + alpha-D-Glucosamine 1-phosphate <=> CoA + N-Acetyl-alpha-D-glucosamine 1-phosphate (R05332, EC 2.3.1.157). Catalysed by bifunctional UDP-N-acetylglucosamine pyrophosphorylase / glucosamine-1-phosphate N-acetyltransferase: glmU (C695_03525).
4) N-Acetyl-alpha-D-glucosamine 1-phosphate <=> UDP-N-acetyl-alpha-D-glucosamine. UTP + N-Acetyl-alpha-D-glucosamine 1-phosphate <=> Diphosphate + UDP-N-acetyl-alpha-D-glucosamine (R00416, EC 2.7.7.23). Catalysed by bifunctional UDP-N-acetylglucosamine pyrophosphorylase / glucosamine-1-phosphate N-acetyltransferase: glmU.
5) UDP-N-acetyl-alpha-D-glucosamine <=> UDP-N-acetyl-3-(1-carboxyvinyl)-D-glucosamine. Phosphoenolpyruvate + UDP-N-acetyl-alpha-D-glucosamine <=> UDP-N-acetyl-3-(1-carboxyvinyl)-D-glucosamine + Orthophosphate (R00660, EC 2.5.1.7). Catalysed by UDP-N-acetylglucosamine 1-carboxyvinyltransferase: C695_03355.
6) UDP-N-acetyl-3-(1-carboxyvinyl)-D-glucosamine <=> UDP-N-acetylmuramate. UDP-N-acetylmuramate + NAD+ <=> UDP-N-acetyl-3-(1-carboxyvinyl)-D-glucosamine + NADH + H+ (R03191, EC 1.3.1.98). Catalysed by UDP-N-acetylmuramate dehydrogenase: murB (C695_07345). Alternatively: UDP-N-acetylmuramate + NADP+ <=> UDP-N-acetyl-3-(1-carboxyvinyl)-D-glucosamine + NADPH + H+ (R03192, EC 1.3.1.98). Catalysed by UDP-N-acetylmuramate dehydrogenase: murB.

[Reaction sequence 8]
1) Chorismate <=> Anthranilate. Chorismate + Ammonia <=> Anthranilate + Pyruvate + H2O (R00985, EC 4.1.3.27). Catalysed by anthranilate synthase component I: C695_06635; anthranilate synthase component II: C695_06630. Alternatively: Chorismate + L-Glutamine <=> Anthranilate + Pyruvate + L-Glutamate (R00986, EC 4.1.3.27). Catalysed by anthranilate synthase component I: C695_06635; anthranilate synthase component II: C695_06630.
2) Anthranilate <=> N-(5-Phospho-D-ribosyl)anthranilate. N-(5-Phospho-D-ribosyl)anthranilate + Diphosphate <=> Anthranilate + 5-Phospho-alpha-D-ribose 1-diphosphate (R01073, EC 2.4.2.18). Catalysed by anthranilate phosphoribosyltransferase: trpD (C695_06625).
3) N-(5-Phospho-D-ribosyl)anthranilate <=> 1-(2-Carboxyphenylamino)-1-deoxy-D-ribulose 5-phosphate (R03509, EC 5.3.1.24). Catalysed by indole-3-glycerol phosphate synthase / phosphoribosylanthranilate isomerase: C695_06620.
4) 1-(2-Carboxyphenylamino)-1-deoxy-D-ribulose 5-phosphate <=> Indoleglycerol phosphate. 1-(2-Carboxyphenylamino)-1-deoxy-D-ribulose 5-phosphate <=> Indoleglycerol phosphate + CO2 + H2O (R03508, EC 4.1.1.48). Catalysed by indole-3-glycerol phosphate synthase: C695_01390; indole-3-glycerol phosphate synthase / phosphoribosylanthranilate isomerase: C695_06620.
5) Indoleglycerol phosphate <=> L-Tryptophan. L-Serine + Indoleglycerol phosphate <=> L-Tryptophan + D-Glyceraldehyde 3-phosphate + H2O (R02722, EC 4.2.1.20). Catalysed by tryptophan synthase alpha chain: trpA (C695_06610); tryptophan synthase beta chain: C695_06615.

[Reaction sequence 9]
1) L-Aspartate <=> 4-Phospho-L-aspartate. ATP + L-Aspartate <=> ADP + 4-Phospho-L-aspartate (R00480, EC 2.7.2.4). Catalysed by aspartate kinase: C695_06355.
2) 4-Phospho-L-aspartate <=> L-Aspartate 4-semialdehyde. L-Aspartate 4-semialdehyde + Orthophosphate + NADP+ <=> 4-Phospho-L-aspartate + NADPH + H+ (R02291, EC 1.2.1.11). Catalysed by aspartate-semialdehyde dehydrogenase: C695_06160.
3) L-Aspartate 4-semialdehyde <=> L-Homoserine. L-Homoserine + NAD+ <=> L-Aspartate 4-semialdehyde + NADH + H+ (R01773, EC 1.1.1.3). Catalysed by homoserine dehydrogenase: C695_04220. Alternatively: L-Homoserine + NADP+ <=> L-Aspartate 4-semialdehyde + NADPH + H+ (R01775, EC 1.1.1.3). Catalysed by homoserine dehydrogenase: C695_04220.
4) L-Homoserine <=> O-Phospho-L-homoserine. ATP + L-Homoserine <=> ADP + O-Phospho-L-homoserine (R01771, EC 2.7.1.39). Catalysed by homoserine kinase: C695_05435.
5) O-Phospho-L-homoserine <=> L-Threonine. O-Phospho-L-homoserine + H2O <=> L-Threonine + Orthophosphate (R01466, EC 4.2.3.1). Catalysed by threonine synthase: C695_00480.

[Reaction sequence 10]
1) UDP <=> dUDP. Reaction R02018 (C695_03510, nrdF), as in step 7 of reaction sequence 3.
2) dUDP <=> dUTP. Reaction R02331 (ndk), as in step 8 of reaction sequence 3.
3) dUTP <=> dUMP. dUTP + H2O <=> dUMP + Diphosphate (R02100, EC 3.6.1.23). Catalysed by dUTP diphosphatase: dut (C695_04440).
4) dUMP <=> dTMP. 5,10-Methylenetetrahydrofolate + dUMP + NADPH + H+ <=> Tetrahydrofolate + dTMP + NADP+ (R06613, EC 2.1.1.148). Catalysed by thymidylate synthase (FAD): thyX (C695_07960).
5) dTMP <=> dTDP. ATP + dTMP <=> ADP + dTDP (R02094, EC 2.7.4.9). Catalysed by dTMP kinase: tmk (C695_07650).
6) dTDP <=> dTTP. ATP + dTDP <=> ADP + dTTP (R02093, EC 2.7.4.6). Catalysed by nucleoside-diphosphate kinase: ndk.

[Reaction sequence 11]
1) IMP <=> Xanthosine 5'-phosphate. IMP + NAD+ + H2O <=> Xanthosine 5'-phosphate + NADH + H+ (R01130, EC 1.1.1.205). Catalysed by IMP dehydrogenase: C695_04260.
2) Xanthosine 5'-phosphate <=> GMP. ATP + Xanthosine 5'-phosphate + Ammonia <=> AMP + Diphosphate + GMP (R01230, EC 6.3.5.2). Catalysed by GMP synthase (glutamine-hydrolysing): guaA (C695_02085). Alternatively: ATP + Xanthosine 5'-phosphate + L-Glutamine + H2O <=> AMP + Diphosphate + GMP + L-Glutamate (R01231, EC 6.3.5.2). Catalysed by GMP synthase (glutamine-hydrolysing): guaA.
3) GMP <=> GDP. ATP + GMP <=> ADP + GDP (R00332, EC 2.7.4.8). Catalysed by guanylate kinase: gmk (C695_01625).
4) GDP <=> GTP. ATP + GDP <=> ADP + GTP (R00330, EC 2.7.4.6). Catalysed by nucleoside-diphosphate kinase: ndk.

[Reaction sequence 12]
1) UMP <=> UDP. ATP + UMP <=> ADP + UDP (R00158, EC 2.7.4.22). Catalysed by uridylate kinase: pyrH (C695_03995).
2) UDP <=> UTP. ATP + UDP <=> ADP + UTP (R00156, EC 2.7.4.6). Catalysed by nucleoside-diphosphate kinase: ndk.
3) UTP <=> CTP. ATP + UTP + Ammonia <=> ADP + Orthophosphate + CTP (R00571, EC 6.3.4.2). Catalysed by CTP synthase: pyrG (C695_01770). Alternatively: ATP + UTP + L-Glutamine + H2O <=> ADP + Orthophosphate + CTP + L-Glutamate (R00573, EC 6.3.4.2). Catalysed by CTP synthase: pyrG.
4) CTP <=> CDP. ATP + CDP <=> ADP + CTP (R00570, EC 2.7.4.6). Catalysed by nucleoside-diphosphate kinase: ndk.

[Reaction sequence 13]
1) Sedoheptulose 7-phosphate <=> D-glycero-beta-D-manno-Heptose 7-phosphate (R05645, EC 5.3.1.28). Catalysed by D-sedoheptulose 7-phosphate isomerase: C695_04400.
2) D-glycero-beta-D-manno-Heptose 7-phosphate <=> D-glycero-beta-D-manno-Heptose 1,7-bisphosphate. ATP + D-glycero-beta-D-manno-Heptose 7-phosphate <=> ADP + D-glycero-beta-D-manno-Heptose 1,7-bisphosphate (R05646, EC 2.7.1.167). Catalysed by D-beta-D-heptose 7-phosphate kinase / D-beta-D-heptose 1-phosphate adenosyltransferase: C695_04405.
3) D-glycero-beta-D-manno-Heptose 1,7-bisphosphate <=> D-glycero-beta-D-manno-Heptose 1-phosphate. D-glycero-beta-D-manno-Heptose 1,7-bisphosphate + H2O <=> D-glycero-beta-D-manno-Heptose 1-phosphate + Orthophosphate (R05647, EC 3.1.3.82). Catalysed by D-glycero-D-manno-heptose 1,7-bisphosphate phosphatase: C695_04415.
4) D-glycero-beta-D-manno-Heptose 1-phosphate <=> ADP-D-glycero-beta-D-manno-heptose. ATP + D-glycero-beta-D-manno-Heptose 1-phosphate <=> Diphosphate + ADP-D-glycero-beta-D-manno-heptose (R05644, EC 2.7.7.70). Catalysed by D-beta-D-heptose 7-phosphate kinase / D-beta-D-heptose 1-phosphate adenosyltransferase: C695_04405.
5) ADP-D-glycero-beta-D-manno-heptose <=> ADP-L-glycero-beta-D-manno-heptose (R05176, EC 5.1.3.20). Catalysed by ADP-L-glycero-D-manno-heptose 6-epimerase: C695_04410.

[Reaction sequence 14]
1) D-Fructose 6-phosphate + D-Glyceraldehyde 3-phosphate <=> D-Erythrose 4-phosphate + D-Xylulose 5-phosphate (R01067, EC 2.2.1.1). Catalysed by transketolase: C695_05625.
2) D-Erythrose 4-phosphate + D-Fructose 6-phosphate <=> Sedoheptulose 7-phosphate + D-Glyceraldehyde 3-phosphate. Sedoheptulose 7-phosphate + D-Glyceraldehyde 3-phosphate <=> D-Erythrose 4-phosphate + D-Fructose 6-phosphate (R08575, EC 2.2.1.2). Catalysed by transaldolase: C695_07765.
3) Sedoheptulose 7-phosphate + D-Glyceraldehyde 3-phosphate <=> D-Ribose 5-phosphate + D-Xylulose 5-phosphate (R01641, EC 2.2.1.1). Catalysed by transketolase: C695_05625.
4) D-Xylulose 5-phosphate <=> D-Ribulose 5-phosphate. D-Ribulose 5-phosphate <=> D-Xylulose 5-phosphate (R01529, EC 5.1.3.1). Catalysed by ribulose-phosphate 3-epimerase: C695_07165.
5) D-Ribulose 5-phosphate <=> D-Ribose 5-phosphate. D-Ribose 5-phosphate <=> D-Ribulose 5-phosphate (R01056, EC 5.3.1.6). Catalysed by ribose 5-phosphate isomerase B: C695_02965.

[Reaction sequence 15]
1) Pantothenate <=> D-4'-Phosphopantothenate. ATP + Pantothenate <=> ADP + D-4'-Phosphopantothenate (R03018, EC 2.7.1.33). Catalysed by type III pantothenate kinase: C695_04425.
2) D-4'-Phosphopantothenate <=> (R)-4'-Phosphopantothenoyl-L-cysteine. CTP + D-4'-Phosphopantothenate + L-Cysteine <=> CMP + Diphosphate + (R)-4'-Phosphopantothenoyl-L-cysteine (R04231, EC 6.3.2.5). Catalysed by phosphopantothenoylcysteine decarboxylase / phosphopantothenate---cysteine ligase: C695_04320.
3) (R)-4'-Phosphopantothenoyl-L-cysteine <=> Pantetheine 4'-phosphate. (R)-4'-Phosphopantothenoyl-L-cysteine <=> Pantetheine 4'-phosphate + CO2 (R03269, EC 4.1.1.36). Catalysed by phosphopantothenoylcysteine decarboxylase / phosphopantothenate---cysteine ligase: C695_04320.
4) Pantetheine 4'-phosphate <=> Dephospho-CoA. ATP + Pantetheine 4'-phosphate <=> Diphosphate + Dephospho-CoA (R03035, EC 2.7.7.3). Catalysed by pantetheine-phosphate adenylyltransferase: coaD (C695_07655).
5) Dephospho-CoA <=> CoA. ATP + Dephospho-CoA <=> ADP + CoA (R00130, EC 2.7.1.24). Catalysed by dephospho-CoA kinase: coaE (C695_04270).

[Reaction sequence 16]
1) Pimeloyl-[acyl-carrier protein] <=> 8-Amino-7-oxononanoate. Pimeloyl-[acyl-carrier protein] + L-Alanine <=> 8-Amino-7-oxononanoate + Acyl-carrier protein + CO2 (R10124, EC 2.3.1.47). Catalysed by 8-amino-7-oxononanoate synthase: C695_03095.
2) New starting compound: Pimeloyl-CoA <=> 8-Amino-7-oxononanoate. Pimeloyl-CoA + L-Alanine <=> 8-Amino-7-oxononanoate + CoA + CO2 (R03210, EC 2.3.1.47). Catalysed by 8-amino-7-oxononanoate synthase: C695_03095.
3) 8-Amino-7-oxononanoate <=> 7,8-Diaminononanoate. S-Adenosyl-L-methionine + 8-Amino-7-oxononanoate <=> S-Adenosyl-4-methylthio-2-oxobutanoate + 7,8-Diaminononanoate (R03231, EC 2.6.1.62). Catalysed by adenosylmethionine---8-amino-7-oxononanoate aminotransferase: C695_05030.
4) 7,8-Diaminononanoate <=> Dethiobiotin. ATP + 7,8-Diaminononanoate + CO2 <=> ADP + Orthophosphate + Dethiobiotin (R03182, EC 6.3.3.3). Catalysed by dethiobiotin synthetase: C695_00135.
5) Dethiobiotin <=> Biotin. Dethiobiotin + Sulfur donor + 2 S-Adenosyl-L-methionine + 2 e- + 2 H+ <=> Biotin + 2 L-Methionine + 2 5'-Deoxyadenosine (R01078, EC 2.8.1.6). Catalysed by biotin synthase: C695_07280.

[Reaction sequence 17]
1) GTP <=> (8S)-3',8-Cyclo-7,8-dihydroguanosine 5'-triphosphate. GTP + S-Adenosyl-L-methionine + Reduced acceptor <=> (8S)-3',8-Cyclo-7,8-dihydroguanosine 5'-triphosphate + 5'-Deoxyadenosine + L-Methionine + Acceptor (R09394, EC 4.1.99.22). Catalysed by GTP 3',8-cyclase: moaA (C695_03950).
2) (8S)-3',8-Cyclo-7,8-dihydroguanosine 5'-triphosphate <=> Precursor Z. (8S)-3',8-Cyclo-7,8-dihydroguanosine 5'-triphosphate + H2O <=> Precursor Z + Diphosphate (R11372, EC 4.6.1.17). Catalysed by cyclic pyranopterin monophosphate synthase: moaC (C695_04095).
3) Precursor Z <=> Molybdopterin. Precursor Z + 2 Thiocarboxy-[sulfur-carrier protein] <=> Molybdopterin + 2 Sulfur-carrier protein (R09395, EC 2.8.1.12). Catalysed by molybdopterin synthase catalytic subunit: C695_04105.
4) Molybdopterin <=> Adenylated molybdopterin. ATP + Molybdopterin <=> Diphosphate + Adenylated molybdopterin (R09726, EC 2.7.7.75). Catalysed by molybdopterin adenylyltransferase: mogA (C695_04100).
5) Adenylated molybdopterin <=> Molybdoenzyme molybdenum cofactor. Adenylated molybdopterin + Molybdate <=> Molybdoenzyme molybdenum cofactor + AMP + H2O (R09735, EC 2.10.1.1). Catalysed by molybdopterin molybdotransferase: C695_00850.

[Reaction sequence 18]
1) Chorismate <=> 3-[(1-Carboxyvinyl)oxy]benzoate. Chorismate <=> 3-[(1-Carboxyvinyl)oxy]benzoate + H2O (R10666, EC 4.2.1.151). Catalysed by chorismate dehydratase: C695_04000.
2) 3-[(1-Carboxyvinyl)oxy]benzoate <=> 6-Amino-6-deoxyfutalosine. S-Adenosyl-L-methionine + 3-[(1-Carboxyvinyl)oxy]benzoate + H2O <=> 6-Amino-6-deoxyfutalosine + L-Methionine + HCO3- (R10667, EC 2.5.1.120). Catalysed by aminodeoxyfutalosine synthase: C695_03385.
3) 6-Amino-6-deoxyfutalosine <=> Dehypoxanthine futalosine. 6-Amino-6-deoxyfutalosine + H2O <=> Dehypoxanthine futalosine + Adenine (R10668, EC 3.2.2.30). Catalysed by adenosylhomocysteine/aminodeoxyfutalosine nucleosidase: C695_00435.
4) Dehypoxanthine futalosine <=> Cyclic dehypoxanthine futalosine. Dehypoxanthine futalosine + S-Adenosyl-L-methionine <=> Cyclic dehypoxanthine futalosine + 5'-Deoxyadenosine + L-Methionine (R08588, EC 1.21.98.1). Catalysed by cyclic dehypoxanthinyl futalosine synthase: C695_03395.
5) Cyclic dehypoxanthine futalosine <=> 1,4-Dihydroxy-6-naphthoate. Cyclic dehypoxanthine futalosine <=> 1,4-Dihydroxy-6-naphthoate + Glycerone (R08589, EC 4.1.99.29). Catalysed by 5,8-dihydroxy-2-naphthoate synthase: C695_00760.

[Reaction sequence 19]
1) IMP <=> N6-(1,2-Dicarboxyethyl)-AMP. GTP + IMP + L-Aspartate <=> GDP + Orthophosphate + N6-(1,2-Dicarboxyethyl)-AMP (R01135, EC 6.3.4.4). Catalysed by adenylosuccinate synthase: C695_01285.
2) N6-(1,2-Dicarboxyethyl)-AMP <=> AMP. N6-(1,2-Dicarboxyethyl)-AMP <=> Fumarate + AMP (R01083, EC 4.3.2.2). Catalysed by adenylosuccinate lyase: C695_05740.
3) AMP <=> ADP. ATP + AMP <=> 2 ADP (R00127, EC 2.7.4.3). Catalysed by adenylate kinase: adk (C695_03200).
4) ADP <=> ATP. ATP + NDP <=> ADP + Nucleoside triphosphate (R00331, EC 2.7.4.6). Catalysed by nucleoside-diphosphate kinase: ndk.

[Reaction sequence 20]
1) D-Ribulose 5-phosphate <=> D-Arabinose 5-phosphate. D-Arabinose 5-phosphate <=> D-Ribulose 5-phosphate (R01530, EC 5.3.1.13). Catalysed by arabinose-5-phosphate isomerase: C695_07400.
2) D-Arabinose 5-phosphate <=> 3-Deoxy-D-manno-octulosonate 8-phosphate. 3-Deoxy-D-manno-octulosonate 8-phosphate + Orthophosphate <=> Phosphoenolpyruvate + D-Arabinose 5-phosphate + H2O (R03254, EC 2.5.1.55). Catalysed by 2-dehydro-3-deoxyphosphooctonate aldolase (KDO 8-P synthase): C695_00015.
3) 3-Deoxy-D-manno-octulosonate 8-phosphate <=> 3-Deoxy-D-manno-octulosonate. 3-Deoxy-D-manno-octulosonate 8-phosphate + H2O <=> 3-Deoxy-D-manno-octulosonate + Orthophosphate (R03350, EC 3.1.3.45). Catalysed by 3-deoxy-D-manno-octulosonate 8-phosphate phosphatase (KDO 8-P phosphatase): C695_08150.
4) 3-Deoxy-D-manno-octulosonate <=> CMP-3-deoxy-D-manno-octulosonate. CTP + 3-Deoxy-D-manno-octulosonate <=> Diphosphate + CMP-3-deoxy-D-manno-octulosonate (R03351, EC 2.7.7.38). Catalysed by 3-deoxy-manno-octulosonate cytidylyltransferase (CMP-KDO synthetase): C695_01160.

[Reaction sequence 21]
1) beta-D-Glucose 6-phosphate <=> D-Glucono-1,5-lactone 6-phosphate. beta-D-Glucose 6-phosphate + NADP+ <=> D-Glucono-1,5-lactone 6-phosphate + NADPH + H+ (R02736, EC 1.1.1.363, 1.1.1.49). Catalysed by glucose-6-phosphate 1-dehydrogenase: C695_05685.

Name of this pathway: Metabolic pathways - Helicobacter pylori Rif1
KEGG pathway her01100
Class: Pathway map
